cyanide detoxification I in Enterobacter hormaechei
Subsystem of Enterobacter-Hormaechei (paromita98/RECONSTRUCTION-OF-GENOME-SCALE-METABOLIC-MODEL), a genome-scale metabolic model of Enterobacter hormaechei. It holds 3 reactions.

1. Cysteine hydrogen-sulfide-lyase (adding HCN) (rxn02041_c0), EC 4.4.1.9
   HCN + Cysteine <-> H+ + H2S + L-3-Cyanoalanine  (cytosol)

2. L-cysteine hydrogen-sulfide-lyase (adding HCN) (rxn02516_c0), EC 4.4.1.9
   L-Cysteine + HCN -> H+ + H2S + L-3-Cyanoalanine  (cytosol)

3. Cysteine hydrogen-sulfide-lyase (adding HCN) (rxn15370_c0), EC 4.4.1.9
   HCN + D-Cysteine -> H+ + H2S + L-3-Cyanoalanine  (cytosol)